One subsystem of syneco_acetate_bofdat (SBGlab/GEM-Synechococcus-elongatus-PCC-7942-iMS837), a genome-scale metabolic model of Synechococcus elongatus PCC 7942 = FACHB-805: 22 reactions and 23 genes.
The model file names no subsystems; reactions are grouped by the subsystem or pathway that their identifiers have in BiGG, VMH, KEGG or MetaCyc, so a group may be only a fragment of its pathway.

1. IMP dehydrogenase, EC 1.1.1.205
   H2O + IMP + NAD+ -> H+ + NADH + Xanthosine 5'-phosphate  (cytosol)
   Genes: Synpcc7942_1831

2. GMP synthase, EC 6.3.5.2
   ATP + L-Glutamine + H2O + Xanthosine 5'-phosphate <-> AMP + L-Glutamate + GMP + 2 H+ + Diphosphate  (cytosol)
   Genes: Synpcc7942_0189

3. Dihydoorotic acid dehydrogenase (plastoquinone)
   (S)-Dihydroorotate [cytosol] + Plastoquinone-9 [thylakoid membrane] -> Orotate [cytosol] + Plastoquinol-9 [thylakoid membrane]
   Genes: Synpcc7942_0290

4. Orotate phosphoribosyltransferase, EC 2.4.2.10
   Orotidine 5'-phosphate + Diphosphate <-> Orotate + 5-Phospho-alpha-D-ribose 1-diphosphate  (cytosol)
   Genes: Synpcc7942_2592

5. Glutamine phosphoribosyldiphosphate amidotransferase, EC 2.4.2.14
   L-Glutamine + H2O + 5-Phospho-alpha-D-ribose 1-diphosphate -> L-Glutamate + Diphosphate + 5-Phosphoribosylamine  (cytosol)
   Genes: Synpcc7942_0004

6. Phosphoribosylglycinamide synthase, EC 6.3.4.13
   ATP + Glycine + 5-Phosphoribosylamine -> ADP + 5'-Phosphoribosylglycinamide + H+ + Orthophosphate  (cytosol)
   Genes: Synpcc7942_0925

7. Phosphoribosylglycinamide formyltransferase, EC 2.1.2.2
   10-Formyltetrahydrofolate + 5'-Phosphoribosylglycinamide -> 5'-Phosphoribosyl-N-formylglycinamide + H+ + Tetrahydrofolate  (cytosol)
   Genes: Synpcc7942_0958

8. Phosphoribosylformylglycinamidine synthase, EC 6.3.5.3
   ATP + 5'-Phosphoribosyl-N-formylglycinamide + L-Glutamine + H2O -> ADP + 2-(Formamido)-N1-(5'-phosphoribosyl)acetamidine + L-Glutamate + H+ + Orthophosphate  (cytosol)
   Genes: Synpcc7942_0003 and Synpcc7942_0818 and Synpcc7942_0819

9. Phosphoribosylaminoimidazole synthase, EC 6.3.3.1
   ATP + 2-(Formamido)-N1-(5'-phosphoribosyl)acetamidine -> ADP + Aminoimidazole ribotide + 2 H+ + Orthophosphate  (cytosol)
   Genes: Synpcc7942_0851

10. Phosphoribosylaminoimidazole carboxylase, EC 6.3.4.18
   Aminoimidazole ribotide + ATP + HCO3- -> 5-Carboxyamino-1-(5-phospho-D-ribosyl)imidazole + ADP + H+ + Orthophosphate  (cytosol)
   Genes: Synpcc7942_1428

11. Phosphoribosylaminoimidazole carboxylase (mutase rxn), EC 5.4.99.18
   1-(5-Phospho-D-ribosyl)-5-amino-4-imidazolecarboxylate <-> 5-Carboxyamino-1-(5-phospho-D-ribosyl)imidazole  (cytosol)
   Genes: Synpcc7942_0441

12. GAR transformylase-T, EC 2.1.2, 2.1.2.-
   ATP + Formate + 5'-Phosphoribosylglycinamide -> ADP + 5'-Phosphoribosyl-N-formylglycinamide + H+ + Orthophosphate  (cytosol)
   Genes: Synpcc7942_0588

13. Orotidine-5'-phosphate decarboxylase, EC 4.1.1.23
   H+ + Orotidine 5'-phosphate -> CO2 + UMP  (cytosol)
   Genes: Synpcc7942_2569

14. Aspartate carbamoyltransferase, EC 2.1.3.2
   L-Aspartate + Carbamoyl phosphate <-> N-Carbamoyl-L-aspartate + H+ + Orthophosphate  (cytosol)
   Genes: Synpcc7942_0486 and Synpcc7942_0670

15. Dihydroorotase, EC 3.5.2.3
   (S)-Dihydroorotate + H2O <-> N-Carbamoyl-L-aspartate + H+  (cytosol)
   Genes: Synpcc7942_0488

16. Phosphoribosylaminoimidazolesuccinocarboxamide synthase, EC 6.3.2.6
   1-(5-Phospho-D-ribosyl)-5-amino-4-imidazolecarboxylate + L-Aspartate + ATP <-> 1-(5'-Phosphoribosyl)-5-amino-4-(N-succinocarboxamide)-imidazole + ADP + H+ + Orthophosphate  (cytosol)
   Genes: Synpcc7942_0927

17. Adenylosuccinate lyase, EC 4.3.2.2
   1-(5'-Phosphoribosyl)-5-amino-4-(N-succinocarboxamide)-imidazole <-> 1-(5'-Phosphoribosyl)-5-amino-4-imidazolecarboxamide + Fumarate  (cytosol)
   Genes: Synpcc7942_0315

18. Phosphoribosylaminoimidazolecarboxamide formyltransferase, EC 2.1.2.3
   10-Formyltetrahydrofolate + 1-(5'-Phosphoribosyl)-5-amino-4-imidazolecarboxamide -> 1-(5'-Phosphoribosyl)-5-formamido-4-imidazolecarboxamide + Tetrahydrofolate  (cytosol)
   Genes: Synpcc7942_0396

19. IMP cyclohydrolase, EC 2.1.2.3, 3.5.4.10
   H2O + IMP <-> 1-(5'-Phosphoribosyl)-5-formamido-4-imidazolecarboxamide  (cytosol)
   Genes: Synpcc7942_0396

20. Adenylosuccinate synthase, EC 6.3.4.4
   L-Aspartate + GTP + IMP -> N6-(1,2-Dicarboxyethyl)-AMP + GDP + 2 H+ + Orthophosphate  (cytosol)
   Genes: Synpcc7942_2409

21. Adenylsuccinate lyase, EC 4.3.2.2
   N6-(1,2-Dicarboxyethyl)-AMP -> AMP + Fumarate  (cytosol)
   Genes: Synpcc7942_0315

22. CTP synthase (glutamine), EC 6.3.4.2
   ATP + L-Glutamine + H2O + UTP -> ADP + CTP + L-Glutamate + 2 H+ + Orthophosphate  (cytosol)
   Genes: Synpcc7942_1954

Genes: Synpcc7942_0958, Synpcc7942_0925, Synpcc7942_1831, Synpcc7942_1428, Synpcc7942_0290, Synpcc7942_0396, Synpcc7942_0315, Synpcc7942_2569, Synpcc7942_0851, Synpcc7942_0486, Synpcc7942_0670, Synpcc7942_0588, Synpcc7942_0488, Synpcc7942_0441, Synpcc7942_0927, Synpcc7942_0004, Synpcc7942_0003, Synpcc7942_0818, Synpcc7942_0819, Synpcc7942_0189, Synpcc7942_2592, Synpcc7942_2409, Synpcc7942_1954

Subsystem: Purine and Pyrimidine Biosynthesis